One subsystem of AGORA2 Helicobacter pylori Hp P 8b, a genome-scale metabolic model of Helicobacter pylori Hp P 8b, version 2.01: 4 reactions and 5 genes.
Reactions are grouped by the subsystem they have in other AGORA2 strains.

1. Retinol Dehydrogenase (All-Trans), EC 1.1.1.1, 1.1.1.105
   Nicotinamide adenine dinucleotide + All-trans-Retinol <-> proton + Nicotinamide adenine dinucleotide - reduced + All-trans-Retinal  (cytoplasm)
   Genes: AYS22_RS05620 or AYS22_RS07045

2. Retinol Isomerase (11-Cis), EC 5.2.1.7
   All-trans-Retinol <-> 11-cis-retinol  (cytoplasm)
   Genes: WP_000161090.1

3. Long-Chain-Alcohol O-Fatty-Acyltransferase, EC 2.3.1.75, 2.3.1.76, 2.3.1.135
   Palmitoyl-CoA (n-C16:0CoA) + 11-cis-retinol <-> 11-Cis-Retinyl-Palmitate + Coenzyme A  (cytoplasm)
   Genes: WP_001191490.1 or AYS22_RS04615

4. Acyl-CoA:retinol O-acyltransferase
   Acyl coenzyme A + All-trans-Retinol <-> Retinyl Ester + Coenzyme A + proton  (cytoplasm)
   Genes: AYS22_RS04615 or WP_001191490.1

Genes: WP_001191490.1, AYS22_RS04615, AYS22_RS05620, AYS22_RS07045, WP_000161090.1

Subsystem: Vitamin A metabolism